One subsystem of AGORA2 Bacillus amyloliquefaciens TA208, a genome-scale metabolic model of Bacillus amyloliquefaciens TA208, version 2.01: 4 reactions and 5 genes.

1. Erythrose 4-phosphate dehydrogenase, EC 1.2.1.72
   D-Erythrose 4-phosphate + H2O + NAD+ <-> 4-Phospho-D-erythronate + 2 H+ + NADH  (cytosol)
   Genes: BAMTA208_RS16675

2. Pyridoxine biosynthesis glutamine amidotransferase, EC 2.4.2.-
   Glyceraldehyde 3-phosphate + L-glutamine + D-ribulose 5-phosphate(2-) -> L-glutamate + 3 H2O + H+ + phosphate + Pyridoxal 5-phosphate  (cytosol)
   Genes: BAMTA208_RS00060 or BAMTA208_RS00055

3. O-Phospho-4-hydroxy-L-threonine:2-oxoglutarate aminotransferase, EC 2.6.1.52
   L-glutamate + 2-Oxo-3-hydroxy-4-phosphobutanoate <-> 2-Oxoglutarate + O-Phospho-4-hydroxy-L-threonine  (cytosol)
   Genes: BAMTA208_RS04775

4. 4-Hydroxy-L-threonine synthase, EC 4.2.3.1
   H2O + O-Phospho-4-hydroxy-L-threonine -> 4-Hydroxy-L-threonine + phosphate  (cytosol)
   Genes: BAMTA208_RS15745

Subsystem: Vitamin B6 metabolism